Glutathione metabolism in Streptococcus pneumoniae P1031
Subsystem of AGORA2 Streptococcus pneumoniae P1031, a genome-scale metabolic model of Streptococcus pneumoniae P1031, version 2.01. It holds 5 reactions and 3 genes.

1. Alanyl Aminopeptidase (Cys-Gly) (AMPTASECG), EC 3.4.11.1, 3.4.11.2, 3.4.11.23, 3.4.13.-, 3.4.13.18
   L-cysteinylglycine + Water → L-cysteine + Glycine  (cytosol)
   Genes: SPP_RS05395 or SPP_RS01210

2. Gamma-Glutamylcysteine Synthetase (GLUCYS), EC 6.3.2.2
   ATP + L-cysteine + L-glutamate → ADP + gamma-L-Glutamyl-L-cysteine + proton + hydrogenphosphate  (cytosol)

3. Glutathione Synthetase (GTHS), EC 6.3.2.3
   ATP + gamma-L-Glutamyl-L-cysteine + Glycine → ADP + Reduced glutathione + proton + hydrogenphosphate  (cytosol)

4. glutathione disulfide reductase (GTHRD), EC 1.8.1.7
   2 Reduced glutathione + Nicotinamide adenine dinucleotide phosphate ⇌ Oxidized glutathione + proton + Nicotinamide adenine dinucleotide phosphate - reduced  (cytosol)
   Genes: SPP_RS03860

5. Gamma-glutamyltransferase (GGTA), EC 2.3.2.2
   L-cysteinylglycine + L-glutamate → Reduced glutathione + Water  (cytosol)

Genes: SPP_RS05395, SPP_RS01210, SPP_RS03860